Path2Models BMID000000141798: Steroid hormone biosynthesis
Organism: Colwellia psychrerythraea (strain 34H / ATCC BAA-681)
3 reactions and 1 gene.
The model assigns no subsystems; reactions are grouped by the KEGG pathway of their KEGG reaction, so a group may be only a fragment of its pathway. Arrows are two-way because the pipeline did not curate directions.

- H(+) + androstenedione + NADPH ⇌ testosterone + NADP(+) in the intracellular. Testosterone:NADP+ 17-oxidoreductase (EC 1.1.1.239, 1.1.1.51, 1.1.1.62, 1.1.1.63, 1.1.1.64), encoded by MetaCyc_GI48_2156_MONOMER.
- H(+) + 5alpha-androstane-3,17-dione + NADPH ⇌ NADP(+) + androsterone in the intracellular. Androsterone:NADP+ oxidoreductase (EC 1.1.1.209, 1.1.1.213, 1.1.1.50), no gene assigned.
- H(+) + NADH(2-) + progesterone ⇌ pregnenolone + NAD(+) in the intracellular. Pregnenolone:NAD+ 3-oxidoreductase (EC 1.1.1.145, 1.1.1.51, 5.3.3.1), encoded by MetaCyc_GI48_2156_MONOMER.